One subsystem of AGORA2 Pseudomonas aeruginosa AH16, a genome-scale metabolic model of Pseudomonas aeruginosa AH16, version 2.01: 9 reactions and 18 genes.
Reactions are grouped by the subsystem they have in other AGORA2 strains.

1. N-acetylglutamate synthase, EC 2.3.1.1
   Acetyl-CoA + L-glutamate → N-acetyl-L-glutamate(2-) + Coenzyme A + proton  (cytoplasm)
   Genes: 1208103.3.307_1.peg or 1208103.3.3103_19_1.peg or 1208103.3.3103_19_1.peg

2. Acetylornithine deacetylase, reversible, EC 3.5.1.14, 3.5.1.16
   N(2)-acetyl-L-ornithine + Water ⇌ Acetate + Ornithine  (cytoplasm)
   Genes: 1208103.3.602_8.peg or 1208103.3.6239.peg or 1208103.3.884_10.peg

3. Glycine Amidinotransferase, Cytosolic, EC 2.1.4.1
   L-arginine + Glycine ⇌ guanidinoacetic acid + Ornithine  (cytoplasm)
   Genes: B223_RS0114660 or WP_003090868.1

4. ornithine carbamoyltransferase, EC 2.1.3.3
   Carbamoyl phosphate + Ornithine ⇌ L-citrulline + proton + hydrogenphosphate  (cytoplasm)
   Genes: 1208103.3.2102_21.peg or 1208103.3.273_21.peg

5. Ornithine Decarboxylase, EC 4.1.1.17
   proton + Ornithine → Carbon dioxide + Putrescine  (cytoplasm)
   Genes: WP_003094617.1 or WP_003118055.1 or B223_RS0101905

6. Spermidine Synthase, EC 2.5.1.16
   S-Adenosylmethioninamine + Putrescine → 5-Methylthioadenosine + proton + Spermidine  (cytoplasm)
   Genes: B223_RS0116925 or WP_003103196.1 or B223_RS0124740 or WP_003102234.1

7. N-acetyl-g-glutamyl-phosphate reductase, EC 1.2.1.38
   2-acetamido-5-oxopentanoate + Nicotinamide adenine dinucleotide phosphate + hydrogenphosphate ⇌ N-acetyl-L-gamma-glutamyl phosphate(3-) + proton + Nicotinamide adenine dinucleotide phosphate - reduced  (cytoplasm)
   Genes: 1208103.3.431.peg

8. Arginase, EC 3.5.3.1
   L-arginine + Water → Ornithine + Urea  (cytoplasm)
   Genes: WP_003101785.1

9. L-Glutamate 5-Semialdehyde Dehydratase (Spontaneous)
   L-Glutamate 5-semialdehyde → 1-Pyrroline-5-carboxylate + Water + proton  (cytoplasm)

Subsystem: Urea cycle